A KEGG organism pathway
Organism: Streptococcus pneumoniae INV104 (serotype 1) (Prokaryotes > Bacteria > Bacilli > Streptococcus)
The steps and any description are KEGG's general ones. This genome's genes are matched to them by orthology.

[Reactions]
UDP-glucose <=> UDP-glucuronate. UDP-glucose + H2O + 2 NAD+ <=> UDP-glucuronate + 2 NADH + 2 H+ (R00286, EC 1.1.1.22). Catalysed by UDPglucose 6-dehydrogenase: ugd (INV104_03080), ugd (INV104_01140).
D-Glucose 1-phosphate => UDP-glucose. UTP + D-Glucose 1-phosphate <=> Diphosphate + UDP-glucose (R00289, EC 2.7.7.9). Catalysed by UTP--glucose-1-phosphate uridylyltransferase: hasC (INV104_18040).
3-Dehydro-L-gulonate 6-phosphate => L-Xylulose 5-phosphate. 3-Dehydro-L-gulonate 6-phosphate + H+ <=> L-Xylulose 5-phosphate + CO2 (R07125, EC 4.1.1.85). Catalysed by 3-dehydro-L-gulonate-6-phosphate decarboxylase: INV104_17530.
L-Xylulose <=> L-Xylulose 1-phosphate. ATP + L-Xylulose <=> ADP + L-Xylulose 1-phosphate (R01902, EC 2.7.1.5). Catalysed by rhamnulokinase: fucK (INV104_18710).
D-Ribitol 5-phosphate <=> D-Ribulose 5-phosphate. D-Ribitol 5-phosphate + NADP+ <=> D-Ribulose 5-phosphate + NADPH + H+ (R01525, EC 1.1.1.405). Catalysed by ribitol-5-phosphate 2-dehydrogenase (NADP+): INV104_10920.
D-Arabinose <=> D-Ribulose (R01577, EC 5.3.1.3). Catalysed by L-fucose/D-arabinose isomerase: fucI (INV104_18620).
D-Ribulose 1-phosphate <=> Glycerone phosphate + Glycolaldehyde (R12696, EC 4.1.2.17). Catalysed by L-fuculose-phosphate aldolase: fucA (INV104_18700).
L-Ribulose 5-phosphate <=> L-Xylulose 5-phosphate (R03244, EC 5.1.3.22). Catalysed by L-ribulose-5-phosphate 3-epimerase: INV104_17520.
L-Ribulose 5-phosphate <=> D-Xylulose 5-phosphate (R05850, EC 5.1.3.4). Catalysed by L-ribulose-5-phosphate 4-epimerase: INV104_17510.
D-Ribitol 5-phosphate <=> CDP-ribitol. CTP + D-Ribitol 5-phosphate <=> Diphosphate + CDP-ribitol (R02921, EC 2.7.7.40). Catalysed by D-ribitol-5-phosphate cytidylyltransferase: INV104_10930.

Name of this pathway: Pentose and glucuronate interconversions - Streptococcus pneumoniae INV104 (serotype 1)
KEGG pathway sni00040
Class: Metabolism > Carbohydrate metabolism
